2016_01_18_meoh_models (marichards/methanococcus): Teichoic and Lipoteichoic Acids Biosynthesis
Organism: an organism or community that the file does not name
10 reactions and 1 gene.

1. myristoyl-lipoteichoic acid synthesis (n=24), linked, N-acetylglucosamine substituted (rxn10308[c0]), EC 2.7.8.-
   Myristoyllipoteichoic acid (n=24), linked, unsubstituted + 24 UDP-N-acetylglucosamine ⇌ 24 UDP + Myristoyllipoteichoic acid (n=24), linked, N-acetyl-D-glucosamine  (cytosol)
   Genes: mmp1423

2. anteisoheptadecanoyl-lipoteichoic acid synthesis (n=24), linked, N-acetylglucosamine substituted (rxn10311[c0]), EC 2.7.8.-
   24 UDP-N-acetylglucosamine + Anteisoheptadecanoyllipoteichoic acid (n=24), linked, unsubstituted ⇌ 24 UDP + Anteisoheptadecanoyllipoteichoic acid (n=24), linked, N-acetyl-D-glucosamine  (cytosol)
   Genes: mmp1423

3. isohexadecanoyl-lipoteichoic acid synthesis (n=24), linked, N-acetylglucosamine substituted (rxn10315[c0]), EC 2.7.8.-
   24 UDP-N-acetylglucosamine + Isohexadecanoyllipoteichoic acid (n=24), linked, unsubstituted ⇌ 24 UDP + Isohexadecanoyllipoteichoic acid (n=24), linked, N-acetyl-D-glucosamine  (cytosol)
   Genes: mmp1423

4. stearoyl-lipoteichoic acid synthesis (n=24), linked, N-acetylglucosamine substituted (rxn10309[c0]), EC 2.7.8.-
   24 UDP-N-acetylglucosamine + Stearoyllipoteichoic acid (n=24), linked, unsubstituted ⇌ 24 UDP + Stearoyllipoteichoic acid (n=24), linked, N-acetyl-D-glucosamine  (cytosol)
   Genes: mmp1423

5. palmitoyl-lipoteichoic acid synthesis (n=24), linked, N-acetylglucosamine substituted (rxn10307[c0]), EC 2.7.8.-
   24 UDP-N-acetylglucosamine + Palmitoyllipoteichoic acid (n=24), linked, unsubstituted ⇌ 24 UDP + Palmitoyllipoteichoic acid (n=24), linked, N-acetyl-D-glucosamine  (cytosol)
   Genes: mmp1423

6. isotetradecanoyl-lipoteichoic acid synthesis (n=24), linked, N-acetylglucosamine substituted (rxn10312[c0]), EC 2.7.8.-
   24 UDP-N-acetylglucosamine + Isotetradecanoyllipoteichoic acid (n=24), linked, unsubstituted ⇌ 24 UDP + Isotetradecanoyllipoteichoic acid (n=24), linked, N-acetyl-D-glucosamine  (cytosol)
   Genes: mmp1423

7. isoheptadecanoyl-lipoteichoic acid synthesis (n=24), linked, N-acetylglucosamine substituted (rxn10310[c0]), EC 2.7.8.-
   24 UDP-N-acetylglucosamine + Isoheptadecanoyllipoteichoic acid (n=24), linked, unsubstituted ⇌ 24 UDP + Isoheptadecanoyllipoteichoic acid (n=24), linked, N-acetyl-D-glucosamine  (cytosol)
   Genes: mmp1423

8. anteisopentadecanoyl-lipoteichoic acid synthesis (n=24), linked, N-acetylglucosamine substituted (rxn10314[c0]), EC 2.7.8.-
   24 UDP-N-acetylglucosamine + Anteisopentadecanoyllipoteichoic acid (n=24), linked, unsubstituted ⇌ 24 UDP + Anteisopentadecanoyllipoteichoic acid (n=24), linked, N-acetyl-D-glucosamine  (cytosol)
   Genes: mmp1423

9. UDP-N-acetylglucosamine:undecaprenylphosphate N-acetylglucosamine -1-phosphate transferase (rxn08040[c0]), EC 2.7.8.33
   UDP-N-acetylglucosamine + Undecaprenylphosphate ⇌ UMP + Undecaprenyl diphospho N-acetyl-glucosamine  (cytosol)
   Genes: mmp1423

10. isopentadecanoyl-lipoteichoic acid synthesis (n=24), linked, N-acetylglucosamine substituted (rxn10313[c0]), EC 2.7.8.-
   24 UDP-N-acetylglucosamine + Isopentadecanoyllipoteichoic acid (n=24), linked, unsubstituted ⇌ 24 UDP + Isopentadecanoyllipoteichoic acid (n=24), linked, N-acetyl-D-glucosamine  (cytosol)
   Genes: mmp1423